Galactose metabolism in Chroococcidiopsis thermalis PCC 7203
Subsystem of Path2Models BMID000000142554, a genome-scale metabolic model of Chroococcidiopsis thermalis PCC 7203. It holds 10 reactions and 14 genes.
The model assigns no subsystems; reactions are grouped by the KEGG pathway of their KEGG reaction, so a group may be only a fragment of its pathway. Arrows are two-way because the pipeline did not curate directions.

1. alpha-D-Glucose 1-phosphate 1,6-phosphomutase (MNXR34277_i), EC 5.4.2.10, 5.4.2.2, 5.4.2.5, 5.4.2.6, 5.4.2.8
   alpha-D-glucose 6-phosphate(2-) <=> alpha-D-glucose 1-phosphate(2-)  (intracellular)
   Genes: Chro_3562
   KEGG R00959

2. ATP:alpha-D-glucose 6-phosphotransferase (MNXR14890_i), EC 2.7.1.1, 2.7.1.2
   H(+) + alpha-D-glucose 6-phosphate(2-) + ADP <=> ATP + alpha-D-glucose  (intracellular)
   Genes: Chro_0327 or Chro_0684 or Chro_5333
   KEGG R01786

3. alpha-D-Glucose 6-phosphate phosphohydrolase (MNXR14892_i), EC 3.1.3.9
   H2O + alpha-D-glucose 6-phosphate(2-) <=> phosphate + alpha-D-glucose  (intracellular)
   Genes: Chro_0327 or Chro_0684 or Chro_5333
   KEGG R01788

4. ATP:D-tagatose-6-phosphate 1-phosphotransferase (MNXR4173_i), EC 2.7.1.11, 2.7.1.144, 2.7.1.145, 2.7.1.56
   H(+) + D-tagatose 1,6-bisphosphate + ADP <=> ATP + D-tagatofuranose 6-phosphate(2-)  (intracellular)
   Genes: Chro_2782 or Chro_4407
   KEGG R03236

5. CTP:D-Tagatose 6-phosphate 1-phosphotransferase (MNXR59463_i), EC 2.7.1.11
   2 H(+) + D-tagatose 1,6-bisphosphate + CDP <=> CTP(3-) + D-tagatofuranose 6-phosphate(2-)  (intracellular)
   Genes: Chro_2782 or Chro_4407
   KEGG R03237

6. UTP:D-Tagatose 6-phosphate 1-phosphotransferase (MNXR59464_i), EC 2.7.1.11
   2 H(+) + D-tagatose 1,6-bisphosphate + UDP <=> UTP (3-) + D-tagatofuranose 6-phosphate(2-)  (intracellular)
   Genes: Chro_2782 or Chro_4407
   KEGG R03238

7. ITP:D-Tagatose 6-phosphate 1-phosphotransferase (MNXR59465_i), EC 2.7.1.11
   2 H(+) + D-tagatose 1,6-bisphosphate + IDP <=> ITP(3-) + D-tagatofuranose 6-phosphate(2-)  (intracellular)
   Genes: Chro_2782 or Chro_4407
   KEGG R03239

8. D-tagatose 1,6-bisphosphate D-glyceraldehyde-3-phosphate-lyase (glycerone-phosphate-forming) (MNXR5031_i), EC 4.1.2.40
   D-tagatose 1,6-bisphosphate <=> D-glyceraldehyde 3-phosphate + glycerone phosphate  (intracellular)
   Genes: Chro_5447
   KEGG R01069

9. sucrose glucohydrolase (MNXR55928_i), EC 3.2.1.10, 3.2.1.20, 3.2.1.26, 3.2.1.48
   sucrose + H2O <=> beta-D-fructofuranose + D-glucopyranose  (intracellular)
   Genes: Chro_1236 or Chro_3855
   KEGG R00801, R06087

10. UDP-glucose 4-epimerase (MNXR55998_i), EC 5.1.3.2
   UDP-D-glucose(2-) <=> UDP-alpha-D-galactose  (intracellular)
   Genes: Chro_0801 or Chro_1203 or Chro_4221 or Chro_4636 or Chro_4817
   KEGG R00291